One subsystem of EMBL GEMs Dielma fastidiosa JC13, a genome-scale metabolic model of Dielma fastidiosa JC13: 32 reactions and 7 genes.
The model file names no subsystems; reactions are grouped by the subsystem or pathway that their identifiers have in BiGG, VMH, KEGG or MetaCyc, so a group may be only a fragment of its pathway.

1. 2-acyl-glycerophospho-ethanolamine acyltransferase (n-C12:0)
   2-Acyl-sn-glycero-3-phosphoethanolamine (n-C12:0) + ATP + Dodecanoate (n-C12:0) -> AMP + Phosphatidylethanolamine (didodecanoyl, n-C12:0) + Diphosphate  (cytosol)

2. 2-acyl-glycerophospho-ethanolamine acyltransferase (n-C14:0)
   2-Acyl-sn-glycero-3-phosphoethanolamine (n-C14:0) + ATP + Tetradecanoate (n-C14:0) -> AMP + Phosphatidylethanolamine (ditetradecanoyl, n-C14:0) + Diphosphate  (cytosol)

3. 2-acyl-glycerophospho-ethanolamine acyltransferase (n-C14:1)
   2-Acyl-sn-glycero-3-phosphoethanolamine (n-C14:1) + ATP + Tetradecenoate (n-C14:1) -> AMP + Phosphatidylethanolamine (ditetradec-7-enoyl, n-C14:1) + Diphosphate  (cytosol)

4. 2-acyl-glycerophospho-ethanolamine acyltransferase (n-C16:0), EC 2.3.1.40
   2-Acyl-sn-glycero-3-phosphoethanolamine (n-C16:0) + ATP + Hexadecanoate (n-C16:0) -> AMP + Phosphatidylethanolamine (dihexadecanoyl, n-C16:0) + Diphosphate  (cytosol)

5. 2-acyl-glycerophospho-ethanolamine acyltransferase (n-C16:1)
   2-Acyl-sn-glycero-3-phosphoethanolamine (n-C16:1) + ATP + Hexadecenoate (n-C16:1) -> AMP + Phosphatidylethanolamine (dihexadec-9enoyl, n-C16:1) + Diphosphate  (cytosol)

6. 2-acyl-glycerophospho-ethanolamine acyltransferase (n-C18:0), EC 2.3.1.40
   2-Acyl-sn-glycero-3-phosphoethanolamine (n-C18:0) + ATP + Octadecanoate (n-C18:0) -> AMP + Phosphatidylethanolamine (dioctadecanoyl, n-C18:0) + Diphosphate  (cytosol)

7. 2-acyl-glycerophospho-ethanolamine acyltransferase (n-C18:1)
   2-Acyl-sn-glycero-3-phosphoethanolamine (n-C18:1) + ATP + Octadecenoate (n-C18:1) -> AMP + Phosphatidylethanolamine (dioctadec-11-enoyl, n-C18:1) + Diphosphate  (cytosol)

8. Diacylglycerol kinase (n-C16:0), EC 2.7.1.107
   1,2-Diacyl-sn-glycerol (dihexadecanoyl, n-C16:0) + ATP -> ADP + H+ + 1,2-dihexadecanoyl-sn-glycerol 3-phosphate  (cytosol)
   Genes: DWZ33_RS02120 [WP_022937540_1] or DWZ33_RS00325 [WP_022939657_1]

9. CDP-diacylglycerol synthetase (n-C16:0), EC 2.7.7.41
   CTP + H+ + 1,2-dihexadecanoyl-sn-glycerol 3-phosphate -> CDP-1,2-dihexadecanoylglycerol + Diphosphate  (cytosol)
   Genes: WP_022937749.1

10. CDPPT160
   CDP-1,2-dihexadecanoylglycerol + Myo-Inositol -> CMP + H+ + Phosphatidyl 1D myo inositol  (cytosol)

11. Glycerophosphodiester phosphodiesterase (Glycerophosphoethanolamine), EC 3.1.4.46
   Sn-Glycero-3-phosphoethanolamine + H2O -> Ethanolamine + Glycerol 3-phosphate + H+  (cytosol)
   Genes: WP_022939466.1 or WP_084744645.1

12. Glycerol-3-phosphate dehydrogenase (NAD), EC 1.1.1.94
   Glycerol 3-phosphate + NAD+ <-> Dihydroxyacetone phosphate + H+ + NADH  (cytosol)
   Genes: WP_022938971.1 or DWZ33_RS00475 [WP_022939626_1]

13. Glycerophosphodiester phosphodiesterase (Glycerophosphoglycerol), EC 3.1.4.46
   Glycerophosphoglycerol + H2O -> Glycerol + Glycerol 3-phosphate + H+  (cytosol)
   Genes: WP_022939466.1

14. Phospholipase A1 (phosphatidylethanolamine, n-C12:0) (periplasm)
   H2O + Phosphatidylethanolamine (didodecanoyl, n-C12:0) -> 2-Acyl-sn-glycero-3-phosphoethanolamine (n-C12:0) + Dodecanoate (n-C12:0) + H+  (periplasm)

15. Phospholipase A1 (phosphatidylethanolamine, n-C14:0) (periplasm)
   H2O + Phosphatidylethanolamine (ditetradecanoyl, n-C14:0) -> 2-Acyl-sn-glycero-3-phosphoethanolamine (n-C14:0) + H+ + Tetradecanoate (n-C14:0)  (periplasm)

16. Phospholipase A1 (phosphatidylethanolamine, n-C14:1) (periplasm)
   H2O + Phosphatidylethanolamine (ditetradec-7-enoyl, n-C14:1) -> 2-Acyl-sn-glycero-3-phosphoethanolamine (n-C14:1) + H+ + Tetradecenoate (n-C14:1)  (periplasm)

17. Phospholipase A1 (phosphatidylethanolamine, n-C16:0) (periplasm), EC 3.1.1.32
   H2O + Phosphatidylethanolamine (dihexadecanoyl, n-C16:0) -> 2-Acyl-sn-glycero-3-phosphoethanolamine (n-C16:0) + H+ + Hexadecanoate (n-C16:0)  (periplasm)

18. Phospholipase A1 (phosphatidylethanolamine, n-C16:1) (periplasm)
   H2O + Phosphatidylethanolamine (dihexadec-9enoyl, n-C16:1) -> 2-Acyl-sn-glycero-3-phosphoethanolamine (n-C16:1) + H+ + Hexadecenoate (n-C16:1)  (periplasm)

19. Phospholipase A1 (phosphatidylethanolamine, n-C18:0) (periplasm), EC 3.1.1.32
   H2O + Phosphatidylethanolamine (dioctadecanoyl, n-C18:0) -> 2-Acyl-sn-glycero-3-phosphoethanolamine (n-C18:0) + H+ + Octadecanoate (n-C18:0)  (periplasm)

20. Phospholipase A1 (phosphatidylethanolamine, n-C18:1) (periplasm)
   H2O + Phosphatidylethanolamine (dioctadec-11-enoyl, n-C18:1) -> 2-Acyl-sn-glycero-3-phosphoethanolamine (n-C18:1) + H+ + Octadecenoate (n-C18:1)  (periplasm)

21. Diacylglycerol kinase (n-C12:0)
   1,2-Diacyl-sn-glycerol (didodecanoyl, n-C12:0) + ATP -> ADP + H+ + 1,2-didodecanoyl-sn-glycerol 3-phosphate  (cytosol)
   Genes: DWZ33_RS02120 [WP_022937540_1] or DWZ33_RS00325 [WP_022939657_1]

22. Phosphatidate phosphatase (n-C12:0)
   H2O + 1,2-didodecanoyl-sn-glycerol 3-phosphate -> 1,2-Diacyl-sn-glycerol (didodecanoyl, n-C12:0) + Phosphate  (cytosol)

23. Diacylglycerol kinase (n-C14:0)
   1,2-Diacyl-sn-glycerol (ditetradecanoyl, n-C14:0) + ATP -> ADP + H+ + 1,2-ditetradecanoyl-sn-glycerol 3-phosphate  (cytosol)
   Genes: DWZ33_RS02120 [WP_022937540_1] or DWZ33_RS00325 [WP_022939657_1]

24. Phosphatidate phosphatase (n-C14:0)
   H2O + 1,2-ditetradecanoyl-sn-glycerol 3-phosphate -> 1,2-Diacyl-sn-glycerol (ditetradecanoyl, n-C14:0) + Phosphate  (cytosol)

25. Diacylglycerol kinase (n-C14:1)
   1,2-Diacyl-sn-glycerol (ditetradec-7-enoyl, n-C14:1) + ATP -> ADP + H+ + 1,2-ditetradec-7-enoyl-sn-glycerol 3-phosphate  (cytosol)
   Genes: DWZ33_RS02120 [WP_022937540_1]

26. Phosphatidate phosphatase (n-C14:1)
   H2O + 1,2-ditetradec-7-enoyl-sn-glycerol 3-phosphate -> 1,2-Diacyl-sn-glycerol (ditetradec-7-enoyl, n-C14:1) + Phosphate  (cytosol)

27. Diacylglycerol kinase (n-C16:1)
   1,2-Diacyl-sn-glycerol (dihexadec-9-enoyl, n-C16:1) + ATP -> ADP + H+ + 1,2-dihexadec-9-enoyl-sn-glycerol 3-phosphate  (cytosol)
   Genes: DWZ33_RS02120 [WP_022937540_1] or DWZ33_RS00325 [WP_022939657_1]

28. Phosphatidate phosphatase (n-C16:1)
   H2O + 1,2-dihexadec-9-enoyl-sn-glycerol 3-phosphate -> 1,2-Diacyl-sn-glycerol (dihexadec-9-enoyl, n-C16:1) + Phosphate  (cytosol)

29. Diacylglycerol kinase (n-C18:0)
   1,2-Diacyl-sn-glycerol (dioctadecanoyl, n-C18:0) + ATP -> ADP + H+ + 1,2-dioctadecanoyl-sn-glycerol 3-phosphate  (cytosol)
   Genes: DWZ33_RS02120 [WP_022937540_1] or DWZ33_RS00325 [WP_022939657_1]

30. Phosphatidate phosphatase (n-C18:0)
   H2O + 1,2-dioctadecanoyl-sn-glycerol 3-phosphate -> 1,2-Diacyl-sn-glycerol (dioctadecanoyl, n-C18:0) + Phosphate  (cytosol)

31. Diacylglycerol kinase (n-C18:1)
   1,2-Diacyl-sn-glycerol (dioctadec-11-enoyl, n-C18:1) + ATP -> ADP + H+ + 1,2-dioctadec-11-enoyl-sn-glycerol 3-phosphate  (cytosol)
   Genes: DWZ33_RS02120 [WP_022937540_1] or DWZ33_RS00325 [WP_022939657_1]

32. Phosphatidate phosphatase (n-C18:1)
   H2O + 1,2-dioctadec-11-enoyl-sn-glycerol 3-phosphate -> 1,2-Diacyl-sn-glycerol (dioctadec-11-enoyl, n-C18:1) + Phosphate  (cytosol)

Genes: DWZ33_RS02120, DWZ33_RS00325, WP_022937749.1, WP_022938971.1, DWZ33_RS00475, WP_022939466.1, WP_084744645.1

Subsystem: Glycerophospholipid metabolism